Purine Metabolism in an organism or community that the file does not name
Subsystem of P. fluorescens SBW25 genome-scale model (Fxe/biomodels), a genome-scale metabolic model of an organism or community that the file does not name. It holds 53 reactions.

1. NudH / YgdP; dinucleoside pentaphosphate hydrolase__bis(5'-nucleosyl)-tetraphosphatase, symmetrical (ENZRXN3EM_1__ENZRXN3EM_276), EC 3.6.1.41
   5',5'''-diadenosine tetraphosphate + H2O ⇌ 2 ADP  (cytoplasm)

2. phosphoribosylamine--glycine ligase (ENZRXN3EM_927), EC 6.3.4.13
   5-phospho-beta-D-ribosyl-amine + ATP + glycine → 5-phospho-ribosyl-glycineamide + ADP + phosphate  (cytoplasm)

3. PurT; phosphoribosylglycinamide formyltransferase 2 (ENZRXN3EM_34), EC 2.1.2.-
   5-phospho-ribosyl-glycineamide + ATP + formate → 5'-phosphoribosyl-N-formylglycineamide + ADP + phosphate  (cytoplasm)

4. phosphoribosylformylglycinamidine synthase (ENZRXN3EM_363), EC 6.3.5.3
   5'-phosphoribosyl-N-formylglycineamide + ATP + H2O + L-glutamine → 5-phosphoribosyl-N-formylglycineamidine + ADP + L-glutamate + phosphate  (cytoplasm)

5. putative phosphoribosylaminoimidazole synthetase (ENZRXN3EM_1381), EC 6.3.3.1
   5-phosphoribosyl-N-formylglycineamidine + ATP → 5-aminoimidazole ribonucleotide + ADP + phosphate  (cytoplasm)

6. phosphoribosylaminoimidazole carboxylase atpase subunit (ENZRXN3EM_1568), EC 6.3.4.18
   5-aminoimidazole ribonucleotide + ATP + HCO3- → ADP + N5-carboxyaminoimidazole ribonucleotide + phosphate  (cytoplasm)

7. phosphoribosylaminoimidazole carboxylase (ENZRXN3EM_1570)
   N5-carboxyaminoimidazole ribonucleotide ⇌ 4-carboxyaminoimidazole ribonucleotide  (cytoplasm)

8. phosphoribosylaminoimidazole-succinocarboxamide synthase (ENZRXN3EM_785), EC 6.3.2.6
   4-carboxyaminoimidazole ribonucleotide + ATP + L-aspartate → 5'-phosphoribosyl-4-(N-succinocarboxamide)-5-aminoimidazole + ADP + phosphate  (cytoplasm)

9. adenylosuccinate lyase (ENZRXN3EM_557), EC 4.3.2.2
   5'-phosphoribosyl-4-(N-succinocarboxamide)-5-aminoimidazole ⇌ AICAR + fumarate  (cytoplasm)

10. adenylosuccinate lyase (ENZRXN3EM_558), EC 4.3.2.2
   adenylo-succinate ⇌ AMP + fumarate  (cytoplasm)

11. AICAR transformylase (ENZRXN3EM_1574), EC 2.1.2.3
   AICAR + N10-formyl-THF ⇌ phosphoribosyl-formamido-carboxamide + tetrahydrofolate  (cytoplasm)

12. bifunctional purine biosynthesis protein PurH (ENZRXN3EM_926), EC 3.5.4.10
   H2O + inosine-5'-phosphate ⇌ phosphoribosyl-formamido-carboxamide  (cytoplasm)

13. adenylate kinase (ENZRXN3EM_838), EC 2.7.4.3
   AMP + ATP ⇌ 2 ADP  (cytoplasm)

14. 5'-nucleotidase (AMP) (MVRXN_235), EC 3.1.3.5
   AMP + H2O → adenosine + phosphate  (cytoplasm)

15. putative adenosine deaminase (ENZRXN3EM_1055), EC 3.5.4.4
   adenosine + H2O → ammonia + inosine  (cytoplasm)

16. Inosine hydrolase (MVRXN_239), EC 3.2.2.2
   H2O + inosine → D-ribose + hypoxanthine  (cytoplasm)

17. putative hypoxanthine-guanine phosphoribosyltransferase (ENZRXN3EM_1069), EC 2.4.2.8
   5-phosphoribosyl 1-pyrophosphate + hypoxanthine → diphosphate + inosine-5'-phosphate  (cytoplasm)

18. HAD8 (ENZRXN3EM_1569), EC 3.1.3.5
   H2O + inosine-5'-phosphate → inosine + phosphate  (cytoplasm)

19. inosine-5'-monophosphate dehydrogenase (ENZRXN3EM_357), EC 1.1.1.205
   H2O + inosine-5'-phosphate + NAD+ → H+ + NADH + xanthosine-5-phosphate  (cytoplasm)

20. GMP synthetase (ENZRXN3EM_1572), EC 6.3.4.1
   ammonia + ATP + xanthosine-5-phosphate → AMP + diphosphate + GMP  (cytoplasm)

21. guanylate kinase (ENZRXN3EM_200), EC 2.7.4.8
   ATP + GMP ⇌ ADP + GDP  (cytoplasm)

22. HAD8 (ENZRXN3EM_1567), EC 3.1.3.5
   GMP + H2O → guanosine + phosphate  (cytoplasm)

23. nucleoside hydrolase (MVRXN_238), EC 3.2.2.1
   guanosine + H2O → D-ribose + guanine  (cytoplasm)

24. putative hypoxanthine-guanine phosphoribosyltransferase__xanthine phosphoribosyltransferase (ENZRXN3EM_1068__ENZRXN3EM_1477), EC 2.4.2.8
   5-phosphoribosyl 1-pyrophosphate + guanine → diphosphate + GMP  (cytoplasm)

25. guanine deaminase (ENZRXN3EM_434), EC 3.5.4.3
   guanine + H2O ⇌ ammonia + xanthine  (cytoplasm)

26. xanthine phosphoribosyltransferase (ENZRXN3EM_1478), EC 2.4.2.22
   5-phosphoribosyl 1-pyrophosphate + xanthine → diphosphate + xanthosine-5-phosphate  (cytoplasm)

27. 5'-nucleotidase (XMP) (MVRXN_236), EC 3.1.3.5
   H2O + xanthosine-5-phosphate → phosphate + xanthosine  (cytoplasm)

28. putative inosine-uridine preferring nucleoside hydrolase (ENZRXN3EM_486), EC 3.2.2.1
   H2O + xanthosine → D-ribose + xanthine  (cytoplasm)

29. putative xanthine dehydrogenase (ENZRXN3EM_437), EC 1.17.1.4
   H2O + NAD+ + xanthine → H+ + NADH + urate  (cytoplasm)

30. putative glutamine amidotransferase__GMP synthase (glutamine-hydrolyzing) (ENZRXN3EM_1171__ENZRXN3EM_358), EC 6.3.5.2
   ATP + H2O + L-glutamine + xanthosine-5-phosphate → AMP + diphosphate + GMP + L-glutamate  (cytoplasm)

31. adenylosuccinate synthetase (ENZRXN3EM_938), EC 6.3.4.4
   GTP + inosine-5'-phosphate + L-aspartate → adenylo-succinate + GDP + phosphate  (cytoplasm)

32. xanthine phosphoribosyltransferase (ENZRXN3EM_1476)
   5-phosphoribosyl 1-pyrophosphate + hypoxanthine → diphosphate + inosine-5'-phosphate  (cytoplasm)

33. putative xanthine dehydrogenase (ENZRXN3EM_436), EC 1.17.1.4
   H2O + hypoxanthine + NAD+ → H+ + NADH + xanthine  (cytoplasm)

34. AMP nucleosidase (ENZRXN3EM_305), EC 3.2.2.4
   AMP + H2O → adenine + D-ribose-5-phosphate  (cytoplasm)

35. adenine phosphoribosyltransferase (ENZRXN3EM_440), EC 2.4.2.7
   5-phosphoribosyl 1-pyrophosphate + adenine → AMP + diphosphate  (cytoplasm)

36. deoxyadenylate kinase (MVRXN_241), EC 2.7.4.11
   ATP + dAMP ⇌ ADP + dADP  (cytoplasm)

37. putative ribonucleoside-diphosphate reductase beta chain (ENZRXN3EM_1212), EC 1.17.4.1
   an oxidized thioredoxin + dADP + H2O → a reduced thioredoxin + ADP  (cytoplasm)

38. ribonucleoside-diphosphate reductase (ENZRXN3EM_394), EC 1.17.4.1
   a reduced thioredoxin + ADP → an oxidized thioredoxin + dADP + H2O  (cytoplasm)

39. putative ribonucleoside-diphosphate reductase beta chain (ENZRXN3EM_1211), EC 1.17.4.1
   an oxidized thioredoxin + dGDP + H2O → a reduced thioredoxin + GDP  (cytoplasm)

40. ribonucleoside-diphosphate reductase (ENZRXN3EM_396), EC 1.17.4.1
   a reduced thioredoxin + GDP → an oxidized thioredoxin + dGDP + H2O  (cytoplasm)

41. deoxyguanylate kinase (dGMP:ATP) (MVRXN_240), EC 2.7.4.8
   ATP + dGMP ⇌ ADP + dGDP  (cytoplasm)

42. nucleoside diphosphate kinase (ENZRXN3EM_349), EC 2.7.4.6
   ATP + dGDP ⇌ ADP + dGTP  (cytoplasm)

43. nucleoside diphosphate kinase (ENZRXN3EM_347), EC 2.7.4.6
   ATP + dADP ⇌ ADP + dATP  (cytoplasm)

44. GTP pyrophosphokinase (ENZRXN3EM_446), EC 2.7.6.5
   ATP + GDP → AMP + guanosine 5'-diphosphate,3'-diphosphate  (cytoplasm)

45. guanosine-5'-triphosphate,3'-diphosphate pyrophosphatase (ENZRXN3EM_1564), EC 3.6.1.40
   guanosine 3'-diphosphate 5'-triphosphate + H2O ⇌ guanosine 5'-diphosphate,3'-diphosphate + phosphate  (cytoplasm)

46. guanosine-3',5'-bis(diphosphate) 3'-pyrophosphohydrolase (ENZRXN3EM_198), EC 3.1.7.2
   guanosine 5'-diphosphate,3'-diphosphate + H2O → diphosphate + GDP  (cytoplasm)

47. CyaA; probable adenylate cyclase (ENZRXN3EM_44), EC 4.6.1.1
   ATP → cyclic-AMP + diphosphate  (cytoplasm)

48. 5'-nucleotidase (dAMP) (MVRXN_234), EC 3.1.3.5
   dAMP + H2O → deoxyadenosine + phosphate  (cytoplasm)

49. putative adenosine deaminase (ENZRXN3EM_1054)
   deoxyadenosine + H2O → ammonia + deoxyinosine  (cytoplasm)

50. 5'-nucleotidase (dGMP) (MVRXN_233), EC 3.1.3.5
   dGMP + H2O → deoxyguanosine + phosphate  (cytoplasm)

51. inorganic pyrophosphatase__inorganic pyrophosphatase (ENZRXN3EM_300__ENZRXN3EM_724), EC 3.6.1.1
   diphosphate + H2O → 2 phosphate  (cytoplasm)

52. nucleoside diphosphate kinase (ENZRXN3EM_352), EC 2.7.4.6
   ATP + GDP ⇌ ADP + GTP  (cytoplasm)

53. GTP pyrophosphokinase (ENZRXN3EM_447), EC 2.7.6.5
   ATP + GTP → AMP + guanosine 3'-diphosphate 5'-triphosphate  (cytoplasm)